AGORA2 Ruminococcaceae nov ERR1204059: Pentose phosphate pathway
Organism: Ruminococcaceae nov ERR1204059
16 reactions and 21 genes.

1. 2-Deoxy-D-ribose-5-phosphate acetaldehyde-lyase, EC 4.1.2.4
   2-deoxy-D-ribose 5-phosphate(2-) ⇌ Acetaldehyde + Glyceraldehyde 3-phosphate  (cytosol)
   Genes: ERR1204059.contigs.RAST.CDS.2697

2. 2-dehydro-3-deoxy-D-gluconate-6-phosphate, EC 4.1.2.14
   2-Dehydro-3-deoxy-D-gluconate 6-phosphate ⇌ Glyceraldehyde 3-phosphate + Pyruvate  (cytosol)
   Genes: (ERR1204059.contigs.RAST.CDS.540 or ERR1204059.contigs.RAST.CDS.539 or ERR1204059.contigs.RAST.CDS.3084 or ERR1204059.contigs.RAST.CDS.3407) and (ERR1204059.contigs.RAST.CDS.540 or ERR1204059.contigs.RAST.CDS.539 or ERR1204059.contigs.RAST.CDS.3407 or ERR1204059.contigs.RAST.CDS.3084)

3. Transketolase, EC 2.2.1.1
   alpha-D-Ribose 5-phosphate + D-xylulose 5-phosphate(2-) ⇌ Glyceraldehyde 3-phosphate + Sedoheptulose 7-phosphate  (cytosol)
   Genes: (ERR1204059.contigs.RAST.CDS.1162 or ERR1204059.contigs.RAST.CDS.1024) or (ERR1204059.contigs.RAST.CDS.1163 or ERR1204059.contigs.RAST.CDS.1023)

4. Transketolase, EC 2.2.1.1
   D-Erythrose 4-phosphate + D-xylulose 5-phosphate(2-) ⇌ D-Fructose 6-phosphate + Glyceraldehyde 3-phosphate  (cytosol)
   Genes: (ERR1204059.contigs.RAST.CDS.1162 or ERR1204059.contigs.RAST.CDS.1024) or (ERR1204059.contigs.RAST.CDS.1023 or ERR1204059.contigs.RAST.CDS.1163)

5. ATPSedoheptulose 7-phosphate 1-phosphotransferase, EC 2.7.1.11
   ATP + Sedoheptulose 7-phosphate → ADP + H+ + Sedoheptulose 1,7-bisphosphate  (cytosol)
   Genes: ERR1204059.contigs.RAST.CDS.1389 or ERR1204059.contigs.RAST.CDS.2298 or ERR1204059.contigs.RAST.CDS.2553

6. Sedoheptulose 1,7-bisphosphate D-glyceraldehyde-3-phosphate-lyase, EC 4.1.2.13
   Sedoheptulose 1,7-bisphosphate ⇌ Dihydroxyacetone phosphate + D-Erythrose 4-phosphate  (cytosol)
   Genes: ERR1204059.contigs.RAST.CDS.2297

7. Gluconate dehydratase, EC 4.2.1.39
   D-gluconate → 2-Dehydro-3-deoxy-D-gluconate + H2O  (cytosol)
   Genes: ERR1204059.contigs.RAST.CDS.3088

8. gluconokinase, EC 2.7.1.12
   ATP + D-gluconate → 6-Phospho-D-gluconate + ADP + H+  (cytosol)
   Genes: ERR1204059.contigs.RAST.CDS.3094

9. Phosphogluconate Dehydrogenase, EC 1.1.1.351, 1.1.1.44
   6-Phospho-D-gluconate + NADP+ → CO2 + NADPH + D-ribulose 5-phosphate(2-)  (cytosol)
   Genes: ERR1204059.contigs.RAST.CDS.3100

10. Ribulose 5-Phosphate 3-Epimerase, EC 5.1.3.1
   D-ribulose 5-phosphate(2-) ⇌ D-xylulose 5-phosphate(2-)  (cytosol)
   Genes: ERR1204059.contigs.RAST.CDS.2110

11. D-Xylulose 5-phosphate D-glyceraldehyde-3-phosphate-lyase, EC 4.1.2.22
   phosphate + D-xylulose 5-phosphate(2-) → Acetyl phosphate + Glyceraldehyde 3-phosphate + H2O  (cytosol)
   Genes: ERR1204059.contigs.RAST.CDS.831

12. Ribose-5-Phosphate Isomerase, EC 5.3.1.6
   alpha-D-Ribose 5-phosphate ⇌ D-ribulose 5-phosphate(2-)  (cytosol)
   Genes: ERR1204059.contigs.RAST.CDS.1782

13. phosphogluconate dehydrogenase, NAD-dependent
   6-Phospho-D-gluconate + NAD+ → CO2 + NADH + D-ribulose 5-phosphate(2-)  (cytosol)
   Genes: ERR1204059.contigs.RAST.CDS.3100

14. Phosphopentomutase, EC 5.4.2.-, 5.4.2.2, 5.4.2.7
   alpha-D-Ribose 1-phosphate ⇌ alpha-D-Ribose 5-phosphate  (cytosol)

15. Phosphoribosylpyrophosphate Synthetase, EC 2.7.6.1
   ATP + alpha-D-Ribose 5-phosphate ⇌ AMP + H+ + 5-Phospho-alpha-D-ribose 1-diphosphate  (cytosol)
   Genes: ERR1204059.contigs.RAST.CDS.3519

16. Xylulokinase, EC 2.7.1.17
   ATP + D-xylulose → ADP + H+ + D-xylulose 5-phosphate(2-)  (cytosol)
   Genes: ERR1204059.contigs.RAST.CDS.2563